AMP synthesis in Arabidopsis thaliana
Subsystem of ArabidopsisCoreModel_any_kinetic (ankueken/network_reduction_by_balanced_complexes), a genome-scale metabolic model of Arabidopsis thaliana. It holds 4 reactions and 4 genes.

reaction | equation | compartment | EC | gene rule | PMID
Adenylo-SCA synthase | Aspartate + Inosine 5-phosphate + Guanosine triphosphate -> H+, proton + Orthophosphate + N6-(1,2-Dicarboxyethyl)-AMP + Guanosine diphosphate | chloroplast | 6.3.4.4 | 2* (ADSS) | -
Adenylo-SCA lyase | N6-(1,2-Dicarboxyethyl)-AMP -> Adenosine 5-phosphate + Fumarate | chloroplast | 4.3.2.2 | AT4G18440 or AT1G36280 | -
Adenylo-SCA lyase | Adenosine 5-phosphate + Fumarate -> N6-(1,2-Dicarboxyethyl)-AMP | chloroplast | 4.3.2.2 | AT4G18440 or AT1G36280 | -
Adenylo-SCA synthase | H+, proton + Orthophosphate + N6-(1,2-Dicarboxyethyl)-AMP + Guanosine diphosphate -> Aspartate + Inosine 5-phosphate + Guanosine triphosphate | chloroplast | 6.3.4.4 | 2* (ADSS) | -